A KEGG organism pathway
Organism: Staphylococcus schleiferi 1360-13 (Prokaryotes > Bacteria > Bacilli > Staphylococcus)
Derived from the reference map by orthology, which does not show that the pathway is active here.

Interactions and regulation (reference wiring, genes placed by orthology)
- LH95_03925 [agrD] is linked to LH95_03920 [agrC] via AIP-1/AIP-2/AIP-3.
- LH95_03920 [agrC] activates LH95_03915 [agrA] by phosphorylation.
- LH95_03915 [agrA] induces expression of LH95_03915 [agrA], LH95_03920 [agrC], LH95_03925 [agrD], LH95_03930 [agrB] and LH95_00245 [psmB]/LH95_04835 [psmB].
- LH95_03430 [luxS] is linked to R-THMF (relation type not given).
- LH95_03930 [agrB] is linked to LH95_03920 [agrC] via GBAP.
- LH95_03915 [agrA] induces expression of LH95_02140 [sspA] group (LH95_02140 [sspA], LH95_11445 [sspA], LH95_09160 [sspA], LH95_00675 [sspA], LH95_00680 [sspA], LH95_00690 [sspA]).

Genes
- LH95_03430: S-ribosylhomocysteinase [K07173; EC 4.4.1.21]
- LH95_07185: RNA-binding protein [K03666]
- LH95_01965: anthranilate synthase component I [K01657; EC 4.1.3.27]
- LH95_01970: anthranilate synthase subunit II [K01658; EC 4.1.3.27]
- LH95_09925: PhoB family transcriptional regulator [K07667]
- LH95_01915: hypothetical protein [K20276]
- LH95_01245: long-chain fatty acid--CoA ligase [K01897; EC 6.2.1.3]
- LH95_10375: long-chain fatty acid--CoA ligase [K01897; EC 6.2.1.3]
- LH95_04980: diaminohydroxyphosphoribosylaminopyrimidine deaminase [K11752; EC 3.5.4.26, 1.1.1.193]
- LH95_10200: membrane protein [K09936]
- LH95_03925: accessory gene regulator AgrD [K07800]
- LH95_03930: accessory gene regulator AgrB [K07813]
- LH95_03920: histidine kinase [K07706; EC 2.7.13.3]
- LH95_03915: histidine kinase [K07707]
- LH95_00245: phenol soluble modulin beta 1 [K20337]
- LH95_04835: hemolysin-H1C [K20337]
- LH95_05025: repressor [K20338]
- LH95_08840: peptide ABC transporter substrate-binding protein [K15580]
- LH95_08860: peptide ABC transporter permease [K15581]
- LH95_08855: peptide ABC transporter permease [K15582]
- LH95_08850: peptide ABC transporter ATP-binding protein [K15583]
- LH95_08845: peptide ABC transporter ATP-binding protein [K10823]
- LH95_00160: nickel ABC transporter substrate-binding protein [K02035]
- LH95_02110: ABC transporter substrate-binding protein [K02035]
- LH95_01670: nickel ABC transporter substrate-binding protein [K02035]
- LH95_00165: peptide ABC transporter permease [K02033]
- LH95_02125: peptide ABC transporter permease [K02033]
- LH95_01675: peptide ABC transporter permease [K02033]
- LH95_00170: membrane protein [K02034]
- LH95_02130: peptide ABC transporter permease [K02034]
- LH95_01680: peptide ABC transporter permease [K02034]
- LH95_02115: peptide ABC transporter ATP-binding protein [K02031]
- LH95_01685: peptide ABC transporter ATP-binding protein [K02031]
- LH95_00175: ABC transporter ATP-binding protein [K02031]
- LH95_00180: NAD+ synthetase [K02032]
- LH95_01690: peptide ABC transporter ATP-binding protein [K02032]
- LH95_02120: peptide ABC transporter substrate-binding protein [K02032]
- LH95_00890: tagatose-bisphosphate aldolase [K01635; EC 4.1.2.40]
- LH95_06750: tagatose-bisphosphate aldolase [K01635; EC 4.1.2.40]
- LH95_00400: membrane protein [K03217]
- LH95_03660: membrane protein [K03217]
- LH95_02140: hypothetical protein [K01318; EC 3.4.21.19]
- LH95_11445: serine protease [K01318; EC 3.4.21.19]
- LH95_09160: hypothetical protein [K01318; EC 3.4.21.19]
- LH95_00675: hypothetical protein [K01318; EC 3.4.21.19]
- LH95_00680: hypothetical protein [K01318; EC 3.4.21.19]
- LH95_00690: hypothetical protein [K01318; EC 3.4.21.19]
- LH95_08625: competence protein ComK [K02250]
- LH95_05585: preprotein translocase subunit SecD [K12257]
- LH95_10555: preprotein translocase subunit SecE [K03073]
- LH95_09345: preprotein translocase subunit SecG [K03075]
- LH95_03075: preprotein translocase subunit SecY [K03076]
- secY (LH95_01195): preprotein translocase subunit SecY [K03076]
- LH95_05580: preprotein translocase subunit YajC [K03210]
- LH95_09490: preprotein translocase subunit SecA [K03070; EC 7.4.2.8]
- LH95_01215: preprotein translocase subunit SecA [K03070; EC 7.4.2.8]
- LH95_07620: cell division protein FtsY [K03110]
- LH95_07610: signal recognition particle [K03106; EC 3.6.5.4]
- LH95_11415: phospholipase C [K01114; EC 3.1.4.3]

Name of this pathway: Quorum sensing - Staphylococcus schleiferi 1360-13
KEGG pathway ssch02024
Class: Cellular Processes > Cellular community - prokaryotes
